KBase model GCF_000007865.1: Valine, leucine and isoleucine biosynthesis
Organism: Mycobacterium avium subsp. paratuberculosis K-10
9 reactions and 8 genes.
The model file names no subsystems; reactions are grouped by the subsystem or pathway that their identifiers have in BiGG, VMH, KEGG or MetaCyc, so a group may be only a fragment of its pathway.

- 2-Aceto-2-hydroxybutanoate <=> (R)-3-Hydroxy-3-methyl-2-oxopentanoate in the cytosol. (S)-2-Aceto-2-hydroxybutanoate:NADP+ oxidoreductase (isomerizing) (EC 1.1.1.86, 5.4.99.3), encoded by MAP_RS15555. KEGG R05069.
- NADP + 2,3-Dihydroxy-3-methylvalerate <=> NADPH + H+ + (R)-3-Hydroxy-3-methyl-2-oxopentanoate in the cytosol. (R)-2,3-Dihydroxy-3-methylpentanoate:NADP+ oxidoreductase (isomerizing) (EC 1.1.1.86), encoded by MAP_RS15555. KEGG R05068.
- Pyruvate + L-Valine <=> L-Alanine + 3-Methyl-2-oxobutanoate in the cytosol. L-Valine:pyruvate aminotransferase (EC 2.6.1.66), encoded by MAP_RS02565. KEGG R01215.
- H2O + Acetyl-CoA + 3-Methyl-2-oxobutanoate => CoA + H+ + 2-Isopropylmalate in the cytosol. acetyl-CoA:3-methyl-2-oxobutanoate C-acetyltransferase (thioester-hydrolysing, carboxymethyl-forming) (EC 2.3.3.13, 4.1.3.12), encoded by MAP_RS01580. KEGG R01213.
- 2-Isopropylmalate <=> H2O + 2-Isopropylmaleate in the cytosol. 2-Isopropylmalate hydro-lyase (EC 4.2.1.33), encoded by MAP_RS15490 or (MAP_RS11475 and MAP_RS15495) or (MAP_RS11475 and MAP_RS15495 and MAP_RS15490). KEGG R03968.
- 3-Isopropylmalate <=> H2O + 2-Isopropylmaleate in the cytosol. 3-Isopropylmalate hydro-lyase (EC 4.2.1.33), encoded by MAP_RS15490 or (MAP_RS15495 and MAP_RS11475) or (MAP_RS11475 and MAP_RS15495 and MAP_RS15490). KEGG R04001.
- NAD + 3-Isopropylmalate <=> NADH + H+ + 2-isopropyl-3-oxosuccinate in the cytosol. 3-Isopropylmalate:NAD+ oxidoreductase (EC 1.1.1.85), encoded by MAP_RS15535. KEGG R04426.
- 2,3-Dihydroxy-3-methylvalerate => H2O + 3MOP in the cytosol. (R)-2,3-Dihydroxy-3-methylpentanoate hydro-lyase (EC 4.2.1.9), encoded by MAP_RS18630. KEGG R05070.
- NADP + 2,3-Dihydroxy-isovalerate <=> NADPH + H+ + 2-Oxo-3-hydroxyisovalerate in the cytosol. (R)-2,3-Dihydroxy-3-methylbutanoate:NADP+ oxidoreductase (isomerizing) (EC 1.1.1.86), encoded by MAP_RS15555. KEGG R04440.